One subsystem of 76856.6 (emmamglass/Bacterial_Pathogens_GENRE_Database), a genome-scale metabolic model of Fusobacterium nucleatum subsp. nucleatum: 14 reactions and 12 genes.
The model file names no subsystems; reactions are grouped by the subsystem or pathway that their identifiers have in BiGG, VMH, KEGG or MetaCyc, so a group may be only a fragment of its pathway.
Identifiers like fnu:FN0741 are KEGG genes, often of other species, which seem to stand in for this genome's matching genes.

reaction | equation | compartment | EC | gene rule | PMID
5-Formyltetrahydrofolate:L-glutamate N-formiminotransferase | L-Glutamate + 5-Formyltetrahydrofolate -> H+ + Tetrahydrofolate + N-Formyl-L-glutamate | cytosol | 2.1.2.5 | fnu:FN0741 or acf:AciM339_1462 or abi:Aboo_1135 or fnu:FN1407 | -
Formate--Tetrahydrofolate Ligase | ATP + Formate + Tetrahydrofolate <-> 10-Formyltetrahydrofolate + ADP + Phosphate | cytosol | 6.3.4.3 | asac:ATHSA_0965 or fnu:FN2082 | -
10-Formyltetrahydrofolate:L-methionyl-tRNA N-formyltransferase | 10-Formyltetrahydrofolate + L-Methionyl-tRNA <-> N-Formylmethionyl-tRNA + H+ + Tetrahydrofolate | cytosol | 2.1.2.9 | fnu:FN1489 or tmr:Tmar_0918 | -
N2-Formyl-N1-(5-phospho-D-ribosyl)glycinamide formyltransferase | 2 H+ + Tetrahydrofolate + N-Formyl-GAR <-> H2O + 5-10-Methenyltetrahydrofolate + GAR | cytosol | 2.1.2.2 | fnu:FN0985 | -
5-Formiminotetrahydrofolate ammonia-lyase (cyclizing) | 2 H+ + 5-Formiminotetrahydrofolate <-> NH3 + 5-10-Methenyltetrahydrofolate | cytosol | 4.3.1.4 | acf:AciM339_1462 or abi:Aboo_1135 | -
Methenyltetrahydrofolate Cyclohydrolase | H+ + 10-Formyltetrahydrofolate <-> H2O + 5-10-Methenyltetrahydrofolate | cytosol | 3.5.4.9 | fnu:FN1488 | -
Methylenetetrahydrofolate Dehydrogenase (Nadp+) | NADPH + 5-10-Methenyltetrahydrofolate <-> NADP + 5-10-Methylenetetrahydrofolate | cytosol | 1.5.1.5 | fnu:FN1488 | -
5,6,7,8-Tetrahydrofolate:Nadp+ Oxidoreductase | Folate + 2 NADPH + 2 H+ <-> 2 NADP + Tetrahydrofolate | cytosol | 1.5.1.3 | fnu:FN0241 | -
5,6,7,8-tetrahydrofolate:NADP+ oxidoreductase | NADP + Tetrahydrofolate <-> NADPH + H+ + Dihydrofolate | cytosol | 1.5.1.3 | fnu:FN0241 | -
Dihydrofolate:NAD+ oxidoreductase | NAD + Dihydrofolate <-> NADH + H+ + Folate | cytosol | 1.5.1.3 | fnu:FN0241 | -
5,6,7,8-Tetrahydrofolate:NAD+ oxidoreductase | 2 NAD + Tetrahydrofolate <-> 2 NADH + 2 H+ + Folate | cytosol | 1.5.1.3 | fnu:FN0241 | -
Dihydrofolate:NADP+ oxidoreductase | NADP + Dihydrofolate <-> NADPH + H+ + Folate | cytosol | 1.5.1.3 | fnu:FN0241 | -
5,6,7,8-Tetrahydrofolate:NAD+ oxidoreductase | NADH + H+ + Dihydrofolate <-> NAD + Tetrahydrofolate | cytosol | 1.5.1.3 | fnu:FN0241 | -
5-Formyltetrahydrofolate Cyclo-Ligase | ATP + 5-Formyltetrahydrofolate -> ADP + Phosphate + 5-10-Methenyltetrahydrofolate | cytosol | 6.3.3.2 | fnu:FN0902 | -

Genes: fnu:FN0741, acf:AciM339_1462, abi:Aboo_1135, fnu:FN1407, asac:ATHSA_0965, fnu:FN2082, fnu:FN0985, fnu:FN1489, tmr:Tmar_0918, fnu:FN0902, fnu:FN1488, fnu:FN0241

Subsystem: One carbon pool by folate